One subsystem of AGORA2 Bacillus cereus VD196, a genome-scale metabolic model of Bacillus cereus VD196, version 2.01: 20 reactions and 30 genes.

1. ATP:2-deoxy-5-hydroxymethylcytidine-5-diphosphate phosphotransferase
   2-Deoxy-5-hydroxymethylcytidine-5-diphosphate + ATP <=> 2-Deoxy-5-hydroxymethylcytidine-5-triphosphate + ADP  (cytosol)
   Genes: WP_000415883.1

2. Cytosine Deaminase, EC 3.5.4.1
   cytosine + H2O + H+ => Ammonium + uracil  (cytosol)
   Genes: IKE_RS28650
   Rhea 20608; KEGG R00974; MetaNetX MNXR96927

3. Pyrimidine-Nucleoside Phosphorylase (Uracil), EC 2.4.2.2, 2.4.2.3
   phosphate + Uridine <=> alpha-D-Ribose 1-phosphate + uracil  (cytosol)
   Genes: IKE_RS04070 or WP_001983022.1 or IKE_RS25530 or WP_001243069.1
   Rhea 24391; KEGG R01876; MetaNetX MNXR103377

4. pyrimidine nucleoside phosphorylase cytosine, EC 2.4.2.2
   cytosine + alpha-D-Ribose 1-phosphate <=> Cytidine + phosphate  (cytosol)
   Genes: WP_001983022.1 or IKE_RS04070 or IKE_RS25530 or WP_001243069.1
   MetaNetX MNXR4547

5. Cytidine Deaminase, EC 3.5.4.5
   Cytidine + H2O + H+ => Ammonium + Uridine  (cytosol)
   Genes: (WP_000358533.1 or IKE_RS24380 or IKE_RS04075 or WP_001086283.1) or IKE_RS25045
   Rhea 16072; KEGG R01878; MetaNetX MNXR97039

6. dCMP deaminase irreversible
   dCMP + H2O + H+ => dUMP + Ammonium  (cytosol)
   Genes: IKE_RS24245

7. 5-Nucleotidase (dUMP), EC 3.1.3.5, 3.1.3.89
   dUMP + H2O => Deoxyuridine + phosphate  (cytosol)
   Genes: IKE_RS10580 or IKE_RS25455
   Rhea 29358; KEGG R02102; MetaNetX MNXR102028

8. dCTP aminohydrolase (dUMP-forming)
   dCTP + 2 H2O => dUMP + Ammonium + Diphosphate  (cytosol)
   Genes: WP_000358533.1 or IKE_RS24380 or WP_001086283.1 or IKE_RS04075
   MetaNetX MNXR93919

9. NAD dependent dihydoorotic acid dehydrogenase
   (S)-dihydroorotate + NAD+ => H+ + NADH + Orotate  (cytosol)
   Genes: 1053243.3.3011_11.peg or 1053243.3.3012_10.peg

10. Dihydropyrimidinase (5, 6-Dihydrouracil), EC 3.5.2.2
   5,6-dihydrouracil + H2O => N-carbamoyl-beta-alaninate + H+  (cytosol)
   Genes: IKE_RS07245 or IKE_RS05855 or IKE_RS08500 or IKE_RS12270
   Rhea 16124; KEGG R02269; MetaNetX MNXR97432

11. DUTP Diphosphatase, EC 3.6.1.-, 3.6.1.23, 3.6.1.9
   dUTP + H2O => dUMP + H+ + Diphosphate  (cytosol)
   Genes: IKE_RS01810 or WP_016124311.1 or WP_001104304.1 or WP_001279957.1 or IKE_RS16345 or WP_001110124.1 or IKE_RS08410 or IKE_RS18475
   Rhea 10251; KEGG R02100; MetaNetX MNXR97822

12. 5-Methylcytosine aminohydrolase, EC 3.5.4.1
   5-Methylcytosine + H2O + H+ => Ammonium + Thymine  (cytosol)
   Genes: IKE_RS28650
   MetaNetX MNXR83288

13. 5, 6-Dihydrothymine:NAD+ Oxidoreductase, EC 1.3.1.1
   H+ + NADH + Thymine => 5,6-dihydrothymine + NAD+  (cytosol)
   Genes: IKE_RS09600 or WP_001228141.1
   KEGG R01414; MetaNetX MNXR105323

14. Dihydropyrimidinase (Dihydrothymine), EC 3.5.2.2
   5,6-dihydrothymine + H2O => 3-Ureidoisobutyrate + H+  (cytosol)
   Genes: IKE_RS08500 or IKE_RS12270 or IKE_RS07245 or IKE_RS05855
   MetaNetX MNXR97433

15. 5-Nucleotidase (UMP), EC 3.1.3.5
   H2O + UMP => phosphate + Uridine  (cytosol)
   Genes: IKE_RS10580 or IKE_RS25455
   Rhea 29362; KEGG R00963; MetaNetX MNXR102032

16. 5-Nucleotidase (dCMP), EC 3.1.3.5, 3.1.3.89
   dCMP + H2O => Deoxycytidine + phosphate  (cytosol)
   Genes: IKE_RS25455 or IKE_RS10580
   Rhea 29366; KEGG R01664; MetaNetX MNXR102033

17. Deoxycytidine Deaminase, EC 3.5.4.5
   Deoxycytidine + H2O + H+ => Deoxyuridine + Ammonium  (cytosol)
   Genes: (IKE_RS24380 or WP_000358533.1 or WP_001086283.1 or IKE_RS04075) or IKE_RS25045
   Rhea 13436; KEGG R02485; MetaNetX MNXR97207

18. 5-Nucleotidase (CMP), EC 3.1.3.5, 3.1.3.91
   CMP + H2O => Cytidine + phosphate  (cytosol)
   Genes: IKE_RS10580 or IKE_RS25455
   Rhea 29370; KEGG R00511; MetaNetX MNXR102034

19. 5-Nucleotidase (dTMP), EC 3.1.3.35, 3.1.3.5, 3.1.3.89
   dTMP + H2O => phosphate + Thymidine  (cytosol)
   Genes: IKE_RS10580 or IKE_RS25455
   Rhea 11083; KEGG R01569; MetaNetX MNXR102035

20. 5, 6-Dihydrouracil:NAD+ Oxidoreductase, EC 1.3.1.1
   5,6-dihydrouracil + NAD+ => H+ + NADH + uracil  (cytosol)
   Genes: IKE_RS09600 or WP_001228141.1
   MetaNetX MNXR5810

Subsystem: Pyrimidine catabolism